Pantoea.dispersa_21_model (LanCong07/maize): Histidine metabolism
Organism: Pantoea dispersa
3 reactions and 1 gene.
The model file names no subsystems; reactions are grouped by the subsystem or pathway that their identifiers have in BiGG, VMH, KEGG or MetaCyc, so a group may be only a fragment of its pathway.

1. Histidase r (HISDr), EC 4.3.1.3
   L-Histidine -> Ammonium + Urocanate  (cytosol)

2. Urocanase (URCN), EC 4.2.1.49
   H2O + Urocanate -> 4-Imidazolone-5-propanoate  (cytosol)
   Genes: bin2_fa_55

3. Phosphoribosylpyrophosphate synthetase (PRPPS), EC 2.7.6.1
   ATP + Alpha-D-Ribose 5-phosphate <-> AMP + H+ + 5-Phospho-alpha-D-ribose 1-diphosphate  (cytosol)